KBase model GCF_000222485.1: Amino sugar and nucleotide sugar metabolism
Organism: Cyclobacterium marinum DSM 745
11 reactions and 26 genes.
The model file names no subsystems; reactions are grouped by the subsystem or pathway that their identifiers have in BiGG, VMH, KEGG or MetaCyc, so a group may be only a fragment of its pathway.

reaction | equation | compartment | EC | gene rule | PMID
UDP-N-acetylmuramate:NADP+ oxidoreductase | NADP + UDP-MurNAc <-> NADPH + H+ + UDP-N-acetylglucosamine enolpyruvate | cytosol | 1.1.1.158, 1.3.1.98 | CYCMA_RS01575 and CYCMA_RS03620 | -
Phosphoenolpyruvate:UDP-N-acetyl-D-glucosamine 1-carboxyvinyl-transferase | UDP-N-acetylglucosamine + Phosphoenolpyruvate <-> Phosphate + UDP-N-acetylglucosamine enolpyruvate | cytosol | 2.5.1.7 | CYCMA_RS12650 | -
chitobiose N-acetylglucosaminohydrolase | H2O + Chitobiose -> 2 N-Acetyl-D-glucosamine | cytosol | 3.2.1.52 | CYCMA_RS00915 and CYCMA_RS14880 and CYCMA_RS25165 and CYCMA_RS12395 and CYCMA_RS16830 | -
N-acetyl-D-glucosamine 2-epimerase | N-Acetyl-D-glucosamine <-> N-Acetyl-D-mannosamine | cytosol | 2.7.1.59, 5.1.3.8 | CYCMA_RS22895 and CYCMA_RS24185 | -
Acetyl-CoA:D-glucosamine-1-phosphate N-acetyltransferase | Acetyl-CoA + D-Glucosamine1-phosphate -> CoA + H+ + N-Acetyl-D-glucosamine1-phosphate | cytosol | 2.3.1.157 | CYCMA_RS09925 and CYCMA_RS19140 | -
UTP:N-acetyl-alpha-D-glucosamine-1-phosphate uridylyltransferase | UTP + N-Acetyl-D-glucosamine1-phosphate <-> PPi + UDP-N-acetylglucosamine | cytosol | 2.7.7.23 | CYCMA_RS09925 and CYCMA_RS19140 | -
UDP-N-acetyl-D-glucosamine 2-epimerase | H2O + UDP-N-acetylglucosamine -> UDP + N-Acetyl-D-mannosamine | cytosol | 3.2.1.183, 5.1.3.14 | CYCMA_RS13590 | -
UDP-N-acetyl-D-glucosamine 4-epimerase | UDP-N-acetylglucosamine <-> UDP-N-acetyl-D-galactosamine | cytosol | 5.1.3.2, 5.1.3.7 | CYCMA_RS14505 and CYCMA_RS15325 and CYCMA_RS15245 and CYCMA_RS06565 and CYCMA_RS07620 and CYCMA_RS09190 | -
UDP-N-acetyl-D-glucosamine 2-epimerase | UDP-N-acetylglucosamine <-> UDP-N-acetyl-D-mannosamine | cytosol | 5.1.3.14 | CYCMA_RS13590 | -
D-Glucosamine 1-phosphate 1,6-phosphomutase | D-Glucosamine1-phosphate <-> D-Glucosamine phosphate | cytosol | 5.4.2.10 | CYCMA_RS05350 and CYCMA_RS24610 | -
D-glucosamine-6-phosphate aminohydrolase (ketol isomerizing) | H2O + D-Glucosamine phosphate -> NH3 + D-fructose-6-phosphate | cytosol | 3.5.99.6 | CYCMA_RS02300 and CYCMA_RS01740 and CYCMA_RS24085 and CYCMA_RS14660 and CYCMA_RS06330 | -